# Folate biosynthesis - Labrenzia sp. VG12
KEGG pathway labr00790
Organism: Labrenzia sp. VG12 (Prokaryotes > Bacteria > Alphaproteobacteria > Labrenzia)
Genes are placed on KEGG's reference pathway by orthology. The organism may not use every step.
Class: Metabolism > Metabolism of cofactors and vitamins

Tetrahydrofolate biosynthesis, GTP => THF (module M00126, complete in this genome)
1) GTP => Formamidopyrimidine nucleoside triphosphate. GTP + H2O <=> Formamidopyrimidine nucleoside triphosphate (R00428, EC 3.5.4.16). Catalysed by GTP cyclohydrolase IA: folE (CHH27_08210), folE (CHH27_10300).
2) Formamidopyrimidine nucleoside triphosphate => 2,5-Diaminopyrimidine nucleoside triphosphate. Formamidopyrimidine nucleoside triphosphate + H2O <=> 2,5-Diaminopyrimidine nucleoside triphosphate + Formate (R05046, EC 3.5.4.16). Catalysed by GTP cyclohydrolase IA: folE.
3) 2,5-Diaminopyrimidine nucleoside triphosphate <=> 2,5-Diamino-6-(5'-triphosphoryl-3',4'-trihydroxy-2'-oxopentyl)-amino-4-oxopyrimidine (R05048, EC 3.5.4.16). Catalysed by GTP cyclohydrolase IA: folE.
4) 2,5-Diamino-6-(5'-triphosphoryl-3',4'-trihydroxy-2'-oxopentyl)-amino-4-oxopyrimidine => 7,8-Dihydroneopterin 3'-triphosphate. 7,8-Dihydroneopterin 3'-triphosphate + H2O <=> 2,5-Diamino-6-(5'-triphosphoryl-3',4'-trihydroxy-2'-oxopentyl)-amino-4-oxopyrimidine (R04639, EC 3.5.4.16). Catalysed by GTP cyclohydrolase IA: folE.
5) 7,8-Dihydroneopterin 3'-triphosphate => Dihydroneopterin phosphate. Reaction R04638. No gene is listed for this step.
6) Dihydroneopterin phosphate => 7,8-Dihydroneopterin. Reaction R04621. No gene is listed for this step.
- Alternative to steps 5-6: 7,8-Dihydroneopterin 3'-triphosphate => 7,8-Dihydroneopterin. 7,8-Dihydroneopterin 3'-triphosphate + 3 H2O <=> 7,8-Dihydroneopterin + 3 Orthophosphate (R04620, EC 3.1.3.1). Catalysed by alkaline phosphatase D: CHH27_17880.
7) 7,8-Dihydroneopterin => 6-(Hydroxymethyl)-7,8-dihydropterin. 7,8-Dihydroneopterin <=> Glycolaldehyde + 6-(Hydroxymethyl)-7,8-dihydropterin (R03504, EC 4.1.2.25). Catalysed by 7,8-dihydroneopterin aldolase/epimerase/oxygenase: CHH27_16845.
8) 6-(Hydroxymethyl)-7,8-dihydropterin => 6-Hydroxymethyl-7,8-dihydropterin diphosphate. ATP + 6-(Hydroxymethyl)-7,8-dihydropterin <=> AMP + 6-Hydroxymethyl-7,8-dihydropterin diphosphate (R03503, EC 2.7.6.3). Catalysed by 2-amino-4-hydroxy-6-hydroxymethyldihydropteridine diphosphokinase: folK (CHH27_17870).
9) From the product of step 7: 6-(Hydroxymethyl)-7,8-dihydropterin => Dihydropteroate. 6-(Hydroxymethyl)-7,8-dihydropterin + 4-Aminobenzoate <=> Dihydropteroate + H2O (R03066, EC 2.5.1.15). Catalysed by dihydropteroate synthase: folP (CHH27_17875), CHH27_16840.
10) From the product of step 8: 6-Hydroxymethyl-7,8-dihydropterin diphosphate => Dihydropteroate. 6-Hydroxymethyl-7,8-dihydropterin diphosphate + 4-Aminobenzoate <=> Diphosphate + Dihydropteroate (R03067, EC 2.5.1.15). Catalysed by dihydropteroate synthase: folP, CHH27_16840.
11) Dihydropteroate => Dihydrofolate. ATP + Dihydropteroate + L-Glutamate <=> ADP + Orthophosphate + Dihydrofolate (R02237, EC 6.3.2.12, 6.3.2.17). Catalysed by dihydrofolate synthase / folylpolyglutamate synthase: CHH27_19695.
12) Dihydrofolate <=> Tetrahydrofolate. Tetrahydrofolate + NAD+ <=> Dihydrofolate + NADH + H+ (R00936, EC 1.5.1.3). Catalysed by dihydrofolate reductase: CHH27_11210. Alternatively: Tetrahydrofolate + NADP+ <=> Dihydrofolate + NADPH + H+ (R00939, EC 1.5.1.3). Catalysed by dihydrofolate reductase: CHH27_11210.

PreQ1 biosynthesis, GTP => 7-Aminomethyl-7-deazaguanine (module M00988, complete in this genome)
1) GTP => Formamidopyrimidine nucleoside triphosphate. Reaction R00428 (folE), as in step 1 of module M00126.
2) Formamidopyrimidine nucleoside triphosphate => 2,5-Diaminopyrimidine nucleoside triphosphate. Reaction R05046 (folE), as in step 2 of module M00126.
3) 2,5-Diaminopyrimidine nucleoside triphosphate => 2,5-Diamino-6-(5'-triphosphoryl-3',4'-trihydroxy-2'-oxopentyl)-amino-4-oxopyrimidine. Reaction R05048 (folE), as in step 3 of module M00126.
4) 2,5-Diamino-6-(5'-triphosphoryl-3',4'-trihydroxy-2'-oxopentyl)-amino-4-oxopyrimidine => 7,8-Dihydroneopterin 3'-triphosphate. Reaction R04639 (folE), as in step 4 of module M00126.
5) 7,8-Dihydroneopterin 3'-triphosphate => 6-Carboxy-5,6,7,8-tetrahydropterin. 7,8-Dihydroneopterin 3'-triphosphate + H2O <=> 6-Carboxy-5,6,7,8-tetrahydropterin + Acetaldehyde + Triphosphate (R09959, EC 4.1.2.50). Catalysed by 6-pyruvoyltetrahydropterin/6-carboxytetrahydropterin synthase: queD (CHH27_18185).
6) 6-Carboxy-5,6,7,8-tetrahydropterin => 7-Carboxy-7-carbaguanine. 6-Carboxy-5,6,7,8-tetrahydropterin <=> 7-Carboxy-7-carbaguanine + Ammonia (R10002, EC 4.3.99.3). Catalysed by 7-carboxy-7-deazaguanine synthase: queE (CHH27_18190).
7) 7-Carboxy-7-carbaguanine => 7-Cyano-7-carbaguanine. 2 ATP + Ammonia + 7-Carboxy-7-carbaguanine <=> 2 AMP + 2 Diphosphate + 7-Cyano-7-carbaguanine (R09978, EC 6.3.4.20). Catalysed by 7-cyano-7-deazaguanine synthase: queC (CHH27_18180).
8) 7-Cyano-7-carbaguanine => 7-Aminomethyl-7-carbaguanine. 7-Aminomethyl-7-carbaguanine + 2 NADP+ <=> 7-Cyano-7-carbaguanine + 2 NADPH + 2 H+ (R07605, EC 1.7.1.13). Catalysed by 7-cyano-7-deazaguanine reductase: CHH27_18195.

Molybdenum cofactor biosynthesis, GTP => molybdenum cofactor (module M00880, complete in this genome)
1) GTP => (8S)-3',8-Cyclo-7,8-dihydroguanosine 5'-triphosphate. GTP + S-Adenosyl-L-methionine + Reduced acceptor <=> (8S)-3',8-Cyclo-7,8-dihydroguanosine 5'-triphosphate + 5'-Deoxyadenosine + L-Methionine + Acceptor (R09394, EC 4.1.99.22). Catalysed by GTP 3',8-cyclase: CHH27_04040.
2) (8S)-3',8-Cyclo-7,8-dihydroguanosine 5'-triphosphate => Precursor Z. (8S)-3',8-Cyclo-7,8-dihydroguanosine 5'-triphosphate + H2O <=> Precursor Z + Diphosphate (R11372, EC 4.6.1.17). Catalysed by cyclic pyranopterin monophosphate synthase: moaC (CHH27_06390).
3) Precursor Z => Molybdopterin. Precursor Z + 2 Thiocarboxy-[sulfur-carrier protein] <=> Molybdopterin + 2 Sulfur-carrier protein (R09395, EC 2.8.1.12). Catalysed by molybdopterin synthase catalytic subunit: CHH27_12675.
4) Molybdopterin => Adenylated molybdopterin. ATP + Molybdopterin <=> Diphosphate + Adenylated molybdopterin (R09726, EC 2.7.7.75). Catalysed by molybdopterin adenylyltransferase: moaB (CHH27_25935).
5) Adenylated molybdopterin => Molybdoenzyme molybdenum cofactor. Adenylated molybdopterin + Molybdate <=> Molybdoenzyme molybdenum cofactor + AMP + H2O (R09735, EC 2.10.1.1). Catalysed by molybdopterin molybdotransferase: CHH27_06395, CHH27_03990.

Further reactions
- GTP => 2,5-Diamino-6-(5-phospho-D-ribosylamino)pyrimidin-4(3H)-one. GTP + 4 H2O <=> Formate + 2,5-Diamino-6-(5-phospho-D-ribosylamino)pyrimidin-4(3H)-one + 2 Orthophosphate (R00425, EC 3.5.4.25). Catalysed by 3,4-dihydroxy 2-butanone 4-phosphate synthase / GTP cyclohydrolase II: ribB (CHH27_26360).
- 7,8-Dihydroneopterin 3'-triphosphate => 6-Pyruvoyltetrahydropterin. 7,8-Dihydroneopterin 3'-triphosphate <=> 6-Pyruvoyltetrahydropterin + Triphosphate (R04286, EC 4.2.3.12). Catalysed by 6-pyruvoyltetrahydropterin/6-carboxytetrahydropterin synthase: queD.
- 7,8-Dihydroneopterin => 7,8-Dihydroxanthopterin. 7,8-Dihydroneopterin + Oxygen <=> 7,8-Dihydroxanthopterin + Formate + Glycolaldehyde (R11037, EC 1.13.11.81). Catalysed by 7,8-dihydroneopterin aldolase/epimerase/oxygenase: CHH27_16845.
- 7,8-Dihydroneopterin <=> 7,8-Dihydromonapterin (R11073, EC 5.1.99.8). Catalysed by 7,8-dihydroneopterin aldolase/epimerase/oxygenase: CHH27_16845.
- Dihydrofolate <=> Folate. Dihydrofolate + NAD+ <=> Folate + NADH + H+ (R02235, EC 1.5.1.3). Catalysed by dihydrofolate reductase: CHH27_11210.
- Folate => Tetrahydrofolate. Tetrahydrofolate + 2 NAD+ <=> Folate + 2 NADH + 2 H+ (R00937, EC 1.5.1.3). Catalysed by dihydrofolate reductase: CHH27_11210.
- Tetrahydrofolate <=> THF-L-glutamate. ATP + Tetrahydrofolate + L-Glutamate <=> ADP + Orthophosphate + THF-L-glutamate (R00942, EC 6.3.2.17). Catalysed by dihydrofolate synthase / folylpolyglutamate synthase: CHH27_19695.
- Folate => Tetrahydrofolate. Tetrahydrofolate + 2 NADP+ <=> Folate + 2 NADPH + 2 H+ (R00940, EC 1.5.1.3). Catalysed by dihydrofolate reductase: CHH27_11210.
- Dihydrofolate <=> Folate. Dihydrofolate + NADP+ <=> Folate + NADPH + H+ (R02236, EC 1.5.1.3). Catalysed by dihydrofolate reductase: CHH27_11210.
- 4a-Hydroxytetrahydrobiopterin => Dihydrobiopterin. 4a-Hydroxytetrahydrobiopterin <=> Dihydrobiopterin + H2O (R04734, EC 4.2.1.96). Catalysed by 4a-hydroxytetrahydrobiopterin dehydratase: CHH27_18360.
- 7,8-Dihydrobiopterin => Tetrahydrobiopterin. Tetrahydrobiopterin + NADP+ <=> 7,8-Dihydrobiopterin + NADPH + H+ (R11765, EC 1.5.1.3). Catalysed by dihydrofolate reductase: CHH27_11210.
- Molybdoenzyme molybdenum cofactor => Guanylyl molybdenum cofactor. Molybdoenzyme molybdenum cofactor + GTP <=> Guanylyl molybdenum cofactor + Diphosphate (R11581, EC 2.7.7.77). Catalysed by molybdenum cofactor guanylyltransferase: CHH27_04000.
- Chorismate => 4-Amino-4-deoxychorismate. Chorismate + L-Glutamine <=> 4-Amino-4-deoxychorismate + L-Glutamate (R01716, EC 2.6.1.85). Catalysed by para-aminobenzoate synthetase / 4-amino-4-deoxychorismate lyase: pabB (CHH27_23865).
- 4-Amino-4-deoxychorismate => 4-Aminobenzoate. 4-Amino-4-deoxychorismate <=> 4-Aminobenzoate + Pyruvate (R05553, EC 4.1.3.38). Catalysed by para-aminobenzoate synthetase / 4-amino-4-deoxychorismate lyase: pabB.
- 5,6,7,8-Tetrahydromethanopterin => Tetrahydrosarcinapterin. ATP + 5,6,7,8-Tetrahydromethanopterin + L-Glutamate <=> ADP + Orthophosphate + Tetrahydrosarcinapterin (R09594, EC 6.3.2.33). Catalysed by tetrahydromethanopterin:alpha-L-glutamate ligase: CHH27_14855.
- THF-polyglutamate <=> THF-polyglutamate. ATP + THF-polyglutamate(n) + L-Glutamate <=> ADP + Orthophosphate + THF-polyglutamate(n+1) (R04241, EC 6.3.2.17). Catalysed by dihydrofolate synthase / folylpolyglutamate synthase: CHH27_19695.

Modules complete in this genome
- Tetrahydrofolate biosynthesis, GTP => THF (M00126)
- Molybdenum cofactor biosynthesis, GTP => molybdenum cofactor (M00880)
- PreQ1 biosynthesis, GTP => 7-Aminomethyl-7-deazaguanine (M00988)
